# Cardiolipin Biosynthesis CL(13:0/i-17:0/i-18:0/a-21:0) (PW200057)

Organism: Homo sapiens
Category: Metabolic

## Summary
Cardiolipin (CL) is an important component of the inner mitochondrial membrane where it constitutes about 20% of the total lipid composition. It is essential for the optimal function of numerous enzymes that are involved in mitochondrial energy metabolism (Wikipedia). Cardiolipin biosynthesis occurs mainly in the mitochondria, but there also exists an alternative synthesis route for CDP-diacylglycerol that takes place in the endoplasmic reticulum. This second route may supplement this pathway. All membrane-localized enzymes are coloured dark green in the image. First, dihydroxyacetone phosphate (or glycerone phosphate) from glycolysis is used by the cytosolic enzyme glycerol-3-phosphate dehydrogenase [NAD(+)] to synthesize sn-glycerol 3-phosphate. Second, the mitochondrial outer membrane enzyme glycerol-3-phosphate acyltransferase esterifies an acyl-group to the sn-1 position of sn-glycerol 3-phosphate to form 1-acyl-sn-glycerol 3-phosphate (lysophosphatidic acid or LPA). Third, the enzyme 1-acyl-sn-glycerol-3-phosphate acyltransferase converts LPA into phosphatidic acid (PA or 1,2-diacyl-sn-glycerol 3-phosphate) by esterifying an acyl-group to the sn-2 position of the glycerol backbone. PA is then transferred to the inner mitochondrial membrane to continue cardiolipin synthesis. Fourth, magnesium-dependent phosphatidate cytidylyltransferase catalyzes the conversion of PA into CDP-diacylglycerol. Fifth, CDP-diacylglycerol--glycerol-3-phosphate 3-phosphatidyltransferase synthesizes phosphatidylglycerophosphate (PGP). Sixth, phosphatidylglycerophosphatase and protein-tyrosine phosphatase dephosphorylates PGP to form phosphatidylglycerol (PG). Last, cardiolipin synthase catalyzes the synthesis of cardiolipin by transferring a phosphatidyl group from a second CDP-diacylglycerol to PG. It requires a divalent metal cation cofactor.

## Proteins
Glycerol-3-phosphate dehydrogenase [NAD(+)], cytoplasmic (GPD1, P21695); 1-Acyl-sn-glycerol-3-phosphate acyltransferase epsilon (AGPAT5, Q9NUQ2); Phosphatidate cytidylyltransferase 2 (CDS2, O95674); CDP-diacylglycerol--glycerol-3-phosphate 3-phosphatidyltransferase, mitochondrial (PGS1, Q32NB8); Phosphatidylglycerophosphatase and protein-tyrosine phosphatase 1 (PTPMT1, Q8WUK0); Cardiolipin synthase (CRLS1, Q9UJA2); Glycerol-3-phosphate acyltransferase

## Genes in the diagram
GPAM

## Metabolites
CDP-DG(i-18:0/a-21:0); Coenzyme A; Cytidine monophosphate; Cytidine triphosphate; Dihydroxyacetone phosphate; Glycerol 3-phosphate; Hydrogen Ion; Isoheptadecanoyl-CoA; NAD; NADH; PG(16:0/16:0); Phosphate; Pyrophosphate; Tridecanoyl-CoA; Water

## Reactions among these elements
1. Dihydroxyacetone phosphate + NADH => Glycerol 3-phosphate + NAD; catalysed by Glycerol-3-phosphate dehydrogenase [NAD(+)], cytoplasmic (GPD1)

## References
PMID 16678169, PMID 21173190, PMID 22409430, PMID 18238778, PMID 16460752